A KEGG organism pathway
Organism: Methanosarcina sp. WWM596 (Prokaryotes > Archaea > Methanobacteriota > Methanosarcina)
Derived from the reference map by orthology, which does not show that the pathway is active here.

[Reaction sequence 1]
1) Acetyl-CoA <=> Acetyl phosphate. Acetyl-CoA + Orthophosphate <=> CoA + Acetyl phosphate (R00230, EC 2.3.1.8). Catalysed by phosphate acetyltransferase: MSWHS_2700.
2) Acetyl phosphate <=> Acetate. ATP + Acetate <=> ADP + Acetyl phosphate (R00315, EC 2.7.2.1). Catalysed by acetate kinase: MSWHS_2701.

[Further reactions]
  Pyruvate <=> Acetyl-CoA. 2 Reduced ferredoxin + Acetyl-CoA + CO2 + 2 H+ <=> 2 Oxidized ferredoxin + Pyruvate + CoA (R01196, EC 1.2.7.1, 1.2.7.11). Catalysed by pyruvate ferredoxin oxidoreductase alpha subunit: MSWHS_3382; pyruvate ferredoxin oxidoreductase beta subunit: MSWHS_3383; pyruvate ferredoxin oxidoreductase delta subunit: MSWHS_3381; pyruvate ferredoxin oxidoreductase gamma subunit: MSWHS_3380; 2-oxoglutarate/2-oxoacid ferredoxin oxidoreductase subunit alpha: MSWHS_1037; 2-oxoglutarate/2-oxoacid ferredoxin oxidoreductase subunit beta: MSWHS_1036.
  Pyruvate <=> Phosphoenolpyruvate. ATP + Pyruvate + Orthophosphate <=> AMP + Phosphoenolpyruvate + Diphosphate (R00206, EC 2.7.9.1). Catalysed by pyruvate, orthophosphate dikinase: MSWHS_2298.
  Oxaloacetate <=> (S)-Malate. (S)-Malate + NAD+ <=> Oxaloacetate + NADH + H+ (R00342, EC 1.1.1.37). Catalysed by malate dehydrogenase: MSWHS_2448.
  Pyruvate <=> Phosphoenolpyruvate. ATP + Pyruvate + H2O <=> AMP + Phosphoenolpyruvate + Orthophosphate (R00199, EC 2.7.9.2). Catalysed by pyruvate, water dikinase: MSWHS_1604.
  Phosphoenolpyruvate => Pyruvate. ATP + Pyruvate <=> ADP + Phosphoenolpyruvate (R00200, EC 2.7.1.40). Catalysed by pyruvate kinase: MSWHS_0821.
  Acetyl phosphate => Acetate. Acetyl phosphate + H2O <=> Acetate + Orthophosphate (R00317, EC 3.6.1.7). Catalysed by acylphosphatase: MSWHS_1789.
  Acetate <=> Acetyl-CoA. ATP + Acetate + CoA <=> ADP + Acetyl-CoA + Orthophosphate (R00229, EC 6.2.1.13). Catalysed by acetate---CoA ligase (ADP-forming) subunit alpha: MSWHS_0962; acetate---CoA ligase (ADP-forming) subunit beta: MSWHS_2702.
  Acetate <=> Acetyl adenylate. ATP + Acetate <=> Diphosphate + Acetyl adenylate (R00316, EC 6.2.1.1). Catalysed by acetyl-CoA synthetase: MSWHS_1390.
  Acetyl adenylate <=> Acetyl-CoA. Acetyl adenylate + CoA <=> AMP + Acetyl-CoA (R00236, EC 6.2.1.1). Catalysed by acetyl-CoA synthetase: MSWHS_1390.
  Acetyl-CoA => Acetoacetyl-CoA. 2 Acetyl-CoA <=> CoA + Acetoacetyl-CoA (R00238, EC 2.3.1.9). Catalysed by acetyl-CoA C-acetyltransferase: MSWHS_0365.
  Acetyl-CoA => (R)-2-Hydroxybutane-1,2,4-tricarboxylate. Acetyl-CoA + H2O + 2-Oxoglutarate <=> (R)-2-Hydroxybutane-1,2,4-tricarboxylate + CoA (R00271, EC 2.3.3.14). Catalysed by methanogen homocitrate synthase: MSWHS_1780.
  (S)-Malate <=> Pyruvate. (S)-Malate + NAD+ <=> Pyruvate + CO2 + NADH + H+ (R00214, EC 1.1.1.38). Catalysed by malate dehydrogenase (oxaloacetate-decarboxylating): MSWHS_3082.
  Pyruvate => Oxaloacetate. ATP + Pyruvate + HCO3- <=> ADP + Orthophosphate + Oxaloacetate (R00344, EC 6.4.1.1). Catalysed by pyruvate carboxylase subunit A: MSWHS_0435; pyruvate carboxylase subunit B: MSWHS_0434.
  Acetyl-CoA => alpha-Isopropylmalate. alpha-Isopropylmalate + CoA <=> Acetyl-CoA + 3-Methyl-2-oxobutanoic acid + H2O (R01213, EC 2.3.3.13). Catalysed by 2-isopropylmalate synthase: MSWHS_0034.
  Phosphoenolpyruvate => Pyruvate. Nucleoside triphosphate + Pyruvate <=> NDP + Phosphoenolpyruvate (R02320, EC 2.7.1.40). Catalysed by pyruvate kinase: MSWHS_0821.
  (S)-Malate <=> Fumarate. (S)-Malate <=> Fumarate + H2O (R01082, EC 4.2.1.2). Catalysed by fumarate hydratase subunit alpha: MSWHS_3135; fumarate hydratase subunit beta: MSWHS_3134.
  (S)-Lactate <=> (R)-Lactate (R01450, EC 5.1.2.1). Catalysed by lactate racemase: MSWHS_2817, MSWHS_2818.
  (R)-S-Lactoylglutathione => (R)-Lactate. (R)-S-Lactoylglutathione + H2O <=> Glutathione + (R)-Lactate (R01736, EC 3.1.2.6). Catalysed by hydroxyacylglutathione hydrolase: MSWHS_0031.

Name of this pathway: Pyruvate metabolism - Methanosarcina sp. WWM596
KEGG pathway meq00620
Class: Metabolism > Carbohydrate metabolism

[Modules complete in this genome]
  Phosphate acetyltransferase-acetate kinase pathway, acetyl-CoA => acetate (M00579)
  Pyruvate oxidation, pyruvate => acetyl-CoA (M00307)
